Path2Models BMID000000142582: Isoquinoline alkaloid biosynthesis
Organism: Bartonella quintana RM-11
2 reactions and 1 gene.
The model assigns no subsystems; reactions are grouped by the KEGG pathway of their KEGG reaction, so a group may be only a fragment of its pathway. Arrows are two-way because the pipeline did not curate directions.

1. L-tyrosine:2-oxoglutarate aminotransferase, EC 2.6.1.1, 2.6.1.5, 2.6.1.57, 2.6.1.9
   2-oxoglutarate + L-tyrosine zwitterion <=> 3-(4-hydroxyphenyl)pyruvate + L-glutamate  (intracellular)
   Genes: RM11_0874
   KEGG R00734

2. L-Tyrosine:oxygen oxidoreductase (deaminating), EC 1.4.3.2
   H(+) + H2O + dioxygen + L-tyrosine zwitterion <=> H(+) + NH4(+) + 3-(4-hydroxyphenyl)pyruvate + hydrogen peroxide  (intracellular)
   Genes: RM11_0874
   KEGG R00729